guanine and guanosine salvage in an organism or community that the file does not name
Subsystem of filtered-Reactions.tbl (DriesClose/Validation-PaRMMoSaHN), a genome-scale metabolic model of an organism or community that the file does not name. It holds 18 reactions and 6 genes.

1. Adenosine:phosphate alpha-D-ribosyltransferase (rxn01138_c0), EC 2.4.2.1
   Phosphate + Adenosine <=> Adenine + Ribose 1-phosphate  (cytosol)
   Genes: MAHDIM_05750

2. AMP:diphosphate phospho-D-ribosyltransferase (rxn00139_c0), EC 2.4.2.7
   PRPP + Adenine => PPi + H+ + AMP  (cytosol)
   Genes: MAHDIM_00525 or MAHDIM_03675 or MAHDIM_08255

3. Deoxyadenosine:orthophosphate ribosyltransferase (rxn01859_c0), EC 2.4.2.1
   Phosphate + Deoxyadenosine <=> Adenine + deoxyribose-1-phosphate  (cytosol)
   Genes: MAHDIM_05750

4. Deoxyguanosine:orthophosphate ribosyltransferase (rxn01446_c0), EC 2.4.2.2, 2.4.2.4
   Phosphate + Deoxyguanosine <=> Guanine + deoxyribose-1-phosphate  (cytosol)
   Genes: MAHDIM_05750 or MAHDIM_07850

5. GMP:diphosphate 5-phospho-alpha-D-ribosyltransferase (rxn00915_c0), EC 2.4.2.7
   PRPP + Guanine => PPi + H+ + GMP  (cytosol)
   Genes: MAHDIM_00525 or MAHDIM_03675 or MAHDIM_06525 or MAHDIM_08255

6. guanosine:phosphate alpha-D-ribosyltransferase (rxn01548_c0), EC 2.4.2.1
   Phosphate + Guanosine <=> Ribose 1-phosphate + Guanine  (cytosol)
   Genes: MAHDIM_05750

7. inosine:phosphate alpha-D-ribosyltransferase (rxn01358_c0), EC 2.4.2.1
   Phosphate + Inosine <=> Ribose 1-phosphate + HYXN  (cytosol)
   Genes: MAHDIM_05750

8. IMP:diphosphate phospho-D-ribosyltransferase (rxn00836_c0), EC 2.4.2.8
   PRPP + HYXN => PPi + H+ + IMP  (cytosol)
   Genes: MAHDIM_00525 or MAHDIM_08255

9. Deoxyinosine:orthophosphate ribosyltransferase (rxn01985_c0), EC 2.4.2.2, 2.4.2.4
   Phosphate + Deoxyinosine <=> HYXN + deoxyribose-1-phosphate  (cytosol)
   Genes: MAHDIM_05750 or MAHDIM_07850

10. deoxyuridine:orthophosphate 2-deoxy-D-ribosyltransferase (rxn01799_c0), EC 2.4.2.2, 2.4.2.4
   Phosphate + Deoxyuridine <=> Uracil + deoxyribose-1-phosphate  (cytosol)
   Genes: MAHDIM_05750 or MAHDIM_07850

11. purine-nucleoside:phosphate ribosyltransferase (rxn01684_c0), EC 2.4.2.1
   Phosphate + Nebularine <=> Ribose 1-phosphate + Purine  (cytosol)
   Genes: MAHDIM_05750

12. N-Ribosylnicotinamide:orthophosphate ribosyltransferase (rxn01646_c0), EC 2.4.2.1
   Phosphate + N-Ribosylnicotinamide => H+ + Ribose 1-phosphate + Nicotinamide  (cytosol)
   Genes: MAHDIM_05750

13. Nicotinate D-ribonucleoside:orthophosphate ribosyltransferase (rxn01647_c0), EC 2.4.2.1
   Phosphate + Nicotinate D-ribonucleoside => H+ + Ribose 1-phosphate + Niacin  (cytosol)
   Genes: MAHDIM_05750

14. Xanthosine:orthophosphate ribosyltransferase (rxn01649_c0), EC 2.4.2.1
   Phosphate + Xanthosine => Ribose 1-phosphate + XAN  (cytosol)
   Genes: MAHDIM_05750

15. XMP:pyrophosphate phosphoribosyltransferase (rxn01544_c0), EC 2.4.2.22
   PRPP + XAN => PPi + H+ + XMP  (cytosol)
   Genes: MAHDIM_00525 or MAHDIM_06525 or MAHDIM_08255

16. 6-thioinosine 5'-monophosphate:diphosphate phospho-D-ribosyltransferase (rxn11765_c0), EC 2.4.2.8
   PRPP + Mercaptopurine <=> PPi + 6-Thioinosine 5'-monophosphate  (cytosol)
   Genes: MAHDIM_00525 or MAHDIM_08255

17. 6-methylthiopurine 5'-monophosphate ribonucleotide:diphosphate phospho-D-ribosyltransferase (rxn11766_c0), EC 2.4.2.8
   PRPP + 6-Methylmercaptopurine => PPi + 6-Methylthioinosine-5'-monophosphate  (cytosol)
   Genes: MAHDIM_00525 or MAHDIM_08255

18. 6-thioguanosine monophosphate:diphosphate phospho-D-ribosyltransferase (rxn11773_c0), EC 2.4.2.8
   PRPP + Thioguanine <=> PPi + 6-Thioguanosine monophosphate  (cytosol)
   Genes: MAHDIM_00525 or MAHDIM_08255

Genes: MAHDIM_00525, MAHDIM_03675, MAHDIM_08255, MAHDIM_06525, MAHDIM_05750, MAHDIM_07850